iNJ661 (opencobra/m_model_collection): Arabinogalactan biosynthesis
Organism: Mycobacterium tuberculosis H37Rv
6 reactions and 6 genes.
The model file names no subsystems; reactions are grouped by the subsystem or pathway that their identifiers have in BiGG, VMH, KEGG or MetaCyc, so a group may be only a fragment of its pathway.

1. rhamnosyltransferase (LPS O16 antigen biosynthesis)
   Undecaprenyl diphospho N-acetyl-glucosamine + dTDP-L-rhamnose => dTDP + H+ + rhamanosyl-N-acetylglucosamyl-undecaprenyl diphosphate  (cytosol)
   Genes: wbbL1

2. galactofuranose transferse (M tb)
   H2O + 30 UDP-D-galacto-1,4-furanose + rhamanosyl-N-acetylglucosamyl-undecaprenyl diphosphate => 30 UDP + 30 H+ + galactofuranosyl(30)-rhamanosyl-N-acetylglucosamyl-undecaprenyl diphosphate (M tb)  (cytosol)
   Genes: glfT2

3. arabinofuranosyl transferase (M tb)
   decaprenylphosphoryl-beta-D-arabinofuranose + galactofuranosyl(30)-rhamanosyl-N-acetylglucosamyl-undecaprenyl diphosphate (M tb) => (E,E,E,E,E,E,E,Z,Z) decaprenyl phosphate + arabinofuranose-galactofuranosyl(30)-rhamanosyl-N-acetylglucosamyl-undecaprenyl diphosphate (M tb)  (cytosol)
   Genes: aftA

4. phosphoribose transferase (undecaprenyl phosphate)
   (E,E,E,E,E,E,E,Z,Z) decaprenyl phosphate + 5-Phospho-alpha-D-ribose 1-diphosphate => Diphosphate + decaprenylphosphoryl-beta-D-5-phosphoribose  (cytosol)
   Genes: ubiA

5. decaprenylphosphoryl ribose phosphate dephosphatase
   H2O + decaprenylphosphoryl-beta-D-5-phosphoribose => Phosphate + decaprenylphosphoryl-beta-D-5-ribose  (cytosol)

6. decaprenylphosphoryl  ribose, arabinofuranose isomerization
   decaprenylphosphoryl-beta-D-5-ribose <=> decaprenylphosphoryl-beta-D-arabinofuranose  (cytosol)
   Genes: dprE2 and dprE1